778 (emmaatlls/git_repository_emma): Alternate Carbon, Ascorbate and Aldarate Metabolism
Organism: an organism or community that the file does not name
4 reactions and 2 genes.
The model file names no subsystems; reactions are grouped by the subsystem or pathway that their identifiers have in BiGG, VMH, KEGG or MetaCyc, so a group may be only a fragment of its pathway.

1. 5 dehydro 4 deoxyglucarate dehydratase   decarboxylating (5DH4DGLCD)
   5-Dehydro-4-deoxy-D-glucarate + H+ => 2 5 Dioxopentanoate + CO2 + H2O  (cytosol)

2. Ketoglutarate semialdehyde dehydrogenase (DOPDH)
   2 5 Dioxopentanoate + H2O + Nicotinamide adenine dinucleotide phosphate <=> 2-Oxoglutarate + 2 H+ + Nicotinamide adenine dinucleotide phosphate - reduced  (cytosol)
   Genes: CMBLPF_00775

3. 2 5 diketo D gluconate reductase (DKGLCNR3)
   2,5-diketo-D-gluconate + H+ + Nicotinamide adenine dinucleotide phosphate - reduced => 2-Dehydro-D-gluconate + Nicotinamide adenine dinucleotide phosphate  (cytosol)
   Genes: CMBLPF_01163

4. Galacturonate dehydrogenase (GALURDH)
   D-Galacturonate + H2O + Nicotinamide adenine dinucleotide <=> D-Galactarate + 2 H+ + Nicotinamide adenine dinucleotide - reduced  (cytosol)

Genes: CMBLPF_01163, CMBLPF_00775